iCHO_K1_published (KontoravdiLab/Bilevel-strain-design), a genome-scale metabolic model of an organism or community that the file does not name: subsystems with one or two reactions

FATTY ACID METABOLISM
1. acetyl-CoA carboxylase (ACCOAC), EC 6.4.1.2
   Acetyl-CoA + ATP(4-) + Bicarbonate -> ADP(3-) + H+ + Malonyl-CoA + phosphate  (cytosol)
   Genes: 100762904 or 100753124 or 100689225 or (100762904 and 100753124) or (100753124 and 100689225)

GLYCEROLIPID METABOLISM
1. glycerol reductase (r0245)
   Glycerol + NADP(-3) <-> D-Glyceraldehyde + H+ + NADPH(-4)  (cytosol)
   Genes: 100757262 or 100689318

SALVAGE PATHWAY
1. uracil phosphoribosyltransferase (URPT)
   5-Phospho-alpha-D-ribose 1-diphosphate + Uracil -> Diphosphate(3-) + UMP(2-)  (cytosol)
   Genes: 100764380

PENTOSE AND GLUCURONATE INTERCONVERSIONS
1. xylitol reductase (XYLR_cho)
   NADP(-3) + xylitol -> H+ + NADPH(-4) + aldehydo-D-xylose  (cytosol)
   Genes: 100751272 or 100689318

SPERMINE DEGRADATION
1. Spermine oxidase (SMOX)
   H2O + O2 + spermine(4+) -> beta-Aminopropion aldehyde + Hydrogen peroxide + Spermidine  (cytosol)
   Genes: 100763379

BUTANOATE METABOLISM
1. acyl-CoA dehydrogenase (butanoyl-CoA), mitochondrial (ACOAD1fm), EC 1.3.3.6, 1.3.8.1, 1.3.8.7
   Butanoyl-CoA + FAD -> Crotonoyl-CoA(4-); (E)-but-2-enoyl-CoA + FADH2  (mitochondria)
   Genes: 100774097 or 100763159 or 100766828
2. (R)-3-Hydroxybutanoate:NAD+ oxidoreductase (BDHm), EC 1.1.1.30
   (R)-3-hydroxybutyrate + NAD(1-) <-> acetoacetate + H+ + NADH(2-)  (mitochondria)
   Genes: 100774340 or 100766065

PYRIMIDINE BIOSYNTHESIS
1. uridine kinase (GTP:Uridine) (URIK2), EC 2.7.1.48
   GTP + Uridine -> GDP + H+ + UMP(2-)  (cytosol)
   Genes: 100754740 or 100760992

D-ALANINE METABOLISM
1. pyruvate peroxisomal transport via proton symport (PYRt2p)
   H+ [cytosol] + pyruvate [cytosol] <-> H+ [peroxisome] + pyruvate [peroxisome]
   Genes: 100775004 or 100768407
2. D-Alanine transport to perixosome (DALAxt)
   D-alanine [cytosol] -> D-alanine [peroxisome]

ARACHIDONIC ACID METABOLISM
1. RE3520 (RE3520E)
   12-Hydroperoxyeicosa-5,8,10,14-tetraenoate, 12(S)-HPETE <-> (5Z,9E,14Z)-(8xi,11R,12S)-11,12-epoxy-8-hydroxyicosa-5,9,14-trienoate  (extracellular space)

ANDROGEN AND ESTROGEN SYNTHESIS AND METABOLISM
1. RE1632 (RE1632C)
   Estradiol c + H+ + NADPH(-4) + O2 -> H2O + 4,17 dihydroxy estradiol + NADP(-3)  (cytosol)

BIOMASS
1. biomass function (biomass_cho)
   0.449091 L-alanine + 0.246927 L-argininium(1+) + 0.208892 L-asparagine + 0.257573 L-aspartate(1-) + 29.9348 ATP(4-) + 0.0869709 cholesterol + 0.00663211 cardiolipin + 0.0973551 CTP + 0.0830836 L-cysteine + 0.0357782 dATP + 0.0251727 dCTP + 0.0251727 dGTP + 0.0357782 dTTP + 0.353207 L-glutamine + 0.303246 L-glutamate(1-) + 0.47669 Glycine + 0.0256859 glycogen, structure 2 (glycogenin-1,6-{7[1,4-Glc], 4[1,4-Glc]}) + 0.102935 GTP + 24.7485 H2O + 0.0962165 L-histidine + 0.220172 L-isoleucine + 0.427292 L-leucine + 0.387642 L-lysinium(1+) + 0.105583 L-methionine + 0.00171944 phosphatidate(2-) + 0.0181769 1-phosphatidyl-1D-myo-inositol(1-) + 0.130186 Phosphatidylcholine + 0.0498637 phosphatidylethanolamine + 0.0014738 phosphatidylglycerol(1-) + 0.186721 L-phenylalanine + 0.22206 L-proline + 0.0164575 phosphatidylserine + 0.323 L-serine + 0.0213701 sphingomyelin betaine + 0.0108368 triglyceride + 0.255371 L-threonine + 0.025173 L-tryptophan + 0.131253 L-tyrosine + 0.085376 UTP + 0.322626 L-valine + 0.0559823 cholesterol ester -> 29.8303 ADP(3-) + 29.8303 H+ + 29.8303 phosphate + 0.512103 Diphosphate(3-)  (cytosol)
2. biomass for a producing cell line (biomass_cho_producing)
   0.567734 L-alanine + 0.312162 L-argininium(1+) + 0.264078 L-asparagine + 0.32562 L-aspartate(1-) + 29.872 ATP(4-) + 0.0347696 cholesterol + 0.00265142 cardiolipin + 0.0388163 CTP + 0.105033 L-cysteine + 0.0133634 dATP + 0.00940217 dCTP + 0.00940217 dGTP + 0.0133634 dTTP + 0.446519 L-glutamine + 0.383359 L-glutamate(1-) + 0.602624 Glycine + 0.0256859 glycogen, structure 2 (glycogenin-1,6-{7[1,4-Glc], 4[1,4-Glc]}) + 0.0410411 GTP + 23.406 H2O + 0.121635 L-histidine + 0.278338 L-isoleucine + 0.540177 L-leucine + 0.490052 L-lysinium(1+) + 0.133476 L-methionine + 0.000687405 phosphatidate(2-) + 0.00726685 1-phosphatidyl-1D-myo-inositol(1-) + 0.0520464 Phosphatidylcholine + 0.0199347 phosphatidylethanolamine + 0.000589204 phosphatidylglycerol(1-) + 0.236049 L-phenylalanine + 0.280725 L-proline + 0.00657945 phosphatidylserine + 0.408331 L-serine + 0.00854346 sphingomyelin betaine + 0.00433238 triglyceride + 0.322836 L-threonine + 0.0318233 L-tryptophan + 0.165929 L-tyrosine + 0.0340401 UTP + 0.407859 L-valine + 0.0223809 cholesterol ester -> 29.8303 ADP(3-) + 29.8303 H+ + 29.8303 phosphate + 0.201108 Diphosphate(3-)  (cytosol)